O-glycan degradation in Pseudomonas aeruginosa XMG
Subsystem of AGORA2 Pseudomonas aeruginosa XMG, a genome-scale metabolic model of Pseudomonas aeruginosa XMG, version 2.01. It holds 5 reactions and 2 genes.
Reactions are grouped by the subsystem they have in other AGORA2 strains.

- CMP-N-acetyl-beta-neuraminate(2-) + ganglioside GM1 <=> CMP + GD1b + proton in the cytoplasm. GD1b synthase, encoded by W9W_RS0124840.
- N-Acetyl-D-galactosaminyl-1,4-beta-N-acetylneuraminyl-2,3-alpha-D- galactosyl-1,4-beta-D-glucosylceramide + CMP-N-acetyl-beta-neuraminate(2-) <=> CMP + GD2 + proton in the cytoplasm. GD2 synthase, encoded by W9W_RS0124840.
- CMP-N-acetyl-beta-neuraminate(2-) + GT1a <=> CMP + GQ1 + proton in the cytoplasm. GQ1 synthase, encoded by W9W_RS0124840.
- CMP-N-acetyl-beta-neuraminate(2-) + N-acetylneuraminosyl-D-galactosyl-N-acetyl-D-galactosaminyl-(N-acetylneuraminosyl)-D-galactosyl-D-glucosylceramide dianion <=> CMP + GT1b + proton in the cytoplasm. GT1b synthase, encoded by W9W_RS0124840.
- GT1b + Water => N-acetylneuraminate + GD1b in the cytoplasm. Sialidase, Cytosol (Neu2), encoded by WP_003113557.1.

Genes: W9W_RS0124840, WP_003113557.1